Transport reactions in Homo sapiens (part 4 of 21)
Subsystem of blankName (saracardoso/Metabolic_Models), a genome-scale metabolic model of Homo sapiens. It holds 4034 reactions and 586 genes.

- arginine [extracellular] + proline [cytosol] -> arginine [cytosol] + proline [extracellular]. MAR05933, encoded by SLC7A9 and SLC7A6 and SLC3A1. PMID 14770309, 14770310. Closed in the default model.
- arginine [cytosol] + Na+ [extracellular] + proline [extracellular] -> arginine [extracellular] + Na+ [cytosol] + proline [cytosol]. MAR05878, encoded by SLC7A6. PMID 14770309, 14770310. Closed in the default model.
- arginine [extracellular] + asparagine [cytosol] -> arginine [cytosol] + asparagine [extracellular]. MAR05934, encoded by SLC7A9 and SLC7A6 and SLC3A1. PMID 14770309, 14770310. Closed in the default model.
- arginine [cytosol] + asparagine [extracellular] + Na+ [extracellular] -> arginine [extracellular] + asparagine [cytosol] + Na+ [cytosol]. MAR05883, encoded by SLC7A6. PMID 14770309, 14770310. Closed in the default model.
- arginine [extracellular] + valine [cytosol] -> arginine [cytosol] + valine [extracellular]. MAR05935, encoded by SLC7A9 and SLC7A6 and SLC3A1. PMID 14770309, 14770310. Closed in the default model.
- arginine [cytosol] + Na+ [extracellular] + valine [extracellular] -> arginine [extracellular] + Na+ [cytosol] + valine [cytosol]. MAR05888, encoded by SLC7A6. PMID 14770309, 14770310. Closed in the default model.
- arginine [extracellular] + threonine [cytosol] -> arginine [cytosol] + threonine [extracellular]. MAR05936, encoded by SLC7A9 and SLC7A6 and SLC3A1. PMID 14770309, 14770310. Closed in the default model.
- arginine [cytosol] + Na+ [extracellular] + threonine [extracellular] -> arginine [extracellular] + Na+ [cytosol] + threonine [cytosol]. MAR05893, encoded by SLC7A6. PMID 14770309, 14770310. Closed in the default model.
- arginine [extracellular] + homoserine [cytosol] -> arginine [cytosol] + homoserine [extracellular]. MAR05937, encoded by SLC7A9 and SLC7A6 and SLC3A1. PMID 14770309, 14770310.
- arginine [cytosol] + homoserine [extracellular] + Na+ [extracellular] -> arginine [extracellular] + homoserine [cytosol] + Na+ [cytosol]. MAR05898, encoded by SLC7A6. PMID 14770309, 14770310. Closed in the default model.
- arginine [extracellular] + isoleucine [cytosol] -> arginine [cytosol] + isoleucine [extracellular]. MAR05938, encoded by SLC7A9 and SLC7A6 and SLC3A1. PMID 14770309, 14770310. Closed in the default model.
- arginine [cytosol] + isoleucine [extracellular] + Na+ [extracellular] -> arginine [extracellular] + isoleucine [cytosol] + Na+ [cytosol]. MAR05903, encoded by SLC7A6. PMID 14770309, 14770310. Closed in the default model.
- arginine [extracellular] + Na+ [extracellular] -> arginine [cytosol] + Na+ [cytosol]. MAR08629, encoded by SLC6A14. Closed in the default model.
- arginine [cytosol] + lysine [mitochondria] + H+ [inner mitochondria] -> arginine [mitochondria] + H+ [mitochondria] + lysine [cytosol]. MAR06299, encoded by SLC25A2. PMID 14598172. Closed in the default model.
- arginine [mitochondria] + lysine [cytosol] + H+ [inner mitochondria] -> arginine [cytosol] + H+ [mitochondria] + lysine [mitochondria]. MAR06300, encoded by SLC25A2. PMID 14598172. Closed in the default model.
- arginine [cytosol] + ornithine [mitochondria] + H+ [inner mitochondria] -> arginine [mitochondria] + H+ [mitochondria] + ornithine [cytosol]. MAR06308, encoded by SLC25A15 or SLC25A2. PMID 14598172. Closed in the default model.
- arginine [mitochondria] + ornithine [cytosol] + H+ [inner mitochondria] -> arginine [cytosol] + H+ [mitochondria] + ornithine [mitochondria]. MAR06307, encoded by SLC25A15 or SLC25A2. PMID 14598172. Closed in the default model.
- arginine [cytosol] + histidine [mitochondria] + H+ [inner mitochondria] -> arginine [mitochondria] + H+ [mitochondria] + histidine [cytosol]. MAR06310, encoded by SLC25A2. PMID 14598172. Closed in the default model.
- arginine [mitochondria] + H+ [cytosol] + histidine [cytosol] -> arginine [cytosol] + H+ [mitochondria] + histidine [mitochondria]. MAR06309, encoded by SLC25A2. PMID 14598172. Closed in the default model.
- arginine [cytosol] + citrulline [mitochondria] + H+ [inner mitochondria] -> arginine [mitochondria] + citrulline [cytosol] + H+ [mitochondria]. MAR06312, encoded by SLC25A2. PMID 14598172. Closed in the default model.
- arginine [mitochondria] + citrulline [cytosol] + H+ [cytosol] -> arginine [cytosol] + citrulline [mitochondria] + H+ [mitochondria]. MAR06311, encoded by SLC25A2. PMID 14598172. Closed in the default model.
- arginine [cytosol] + H+ [inner mitochondria] -> arginine [mitochondria] + H+ [mitochondria]. MAR06323, encoded by SLC25A15 or SLC25A2. PMID 14598172, 18406340. Closed in the default model.
- arginine [mitochondria] + H+ [cytosol] -> arginine [cytosol] + H+ [mitochondria]. MAR06324, encoded by SLC25A15 or SLC25A2. PMID 14598172, 8132483. Closed in the default model.
- arginine [cytosol] + H+ [mitochondria] -> arginine [mitochondria] + H+ [cytosol]. Arginine Mitochondrial Transport via Ornithine Carrier (EC 4.3.2.1), encoded by SLC25A15 or SLC25A2. PMID 14598172. Closed in the default model.
- arginine [cytosol] + glutamine [extracellular] + H+ [extracellular] -> arginine [extracellular] + glutamine [cytosol] + H+ [cytosol]. Transport of Glutamine by Y+Lat1 Or Y+Lat2 with Symporter of H, encoded by (SLC7A6 and SLC3A2) or (SLC7A7 and SLC3A2). PMID 11546643, 18195088.
- arginine [extracellular] + chloride [extracellular] + 2 Na+ [extracellular] -> arginine [cytosol] + chloride [cytosol] + 2 Na+ [cytosol]. MAR09592, encoded by SLC6A9 or SLC6A14. Closed in the default model.
- arginine [cytosol] + histidine [extracellular] + Na+ [extracellular] -> arginine [extracellular] + histidine [cytosol] + Na+ [cytosol]. Transport of L-Histidine by Y+Lat1 Or Y+Lat2 Transporters, encoded by (SLC7A6 and SLC3A2) or (SLC7A7 and SLC3A2). PMID 11546643, 18195088.
- arginine [extracellular] + chloride [extracellular] + Na+ [extracellular] -> arginine [cytosol] + chloride [cytosol] + Na+ [cytosol]. Arginine Transport by B0At3, encoded by CLTRN and SLC6A18. Closed in the default model.
- arginine [cytosol] + H+ [extracellular] + histidine [extracellular] -> arginine [extracellular] + H+ [cytosol] + histidine [cytosol]. Transport of Histidine by Y+Lat1 Or Y+Lat2 with Symporter of H, encoded by (SLC7A6 and SLC3A2) or (SLC7A7 and SLC3A2). PMID 11546643, 18195088.
- arginine [extracellular] + putrescine [cytosol] -> arginine [cytosol] + putrescine [extracellular]. Putrescine Export via Putrescine/Arginine Exchanger (EC 3.6.3.44), encoded by SLC7A7 and SLC3A2.
- arginine [cytosol] + H+ [extracellular] + leucine [extracellular] -> arginine [extracellular] + H+ [cytosol] + leucine [cytosol]. Transport of Leucine by Y+Lat1 Or Y+Lat2 with Symporter of H, encoded by (SLC7A6 and SLC3A2) or (SLC7A7 and SLC3A2). PMID 11546643, 18195088.
- arginine [extracellular] + N1-acetylspermidine [cytosol] -> arginine [cytosol] + N1-acetylspermidine [extracellular]. Transport by Y+Lat-2 into Extracellular Space, encoded by SLC7A6 and SLC3A2. PMID 18660501.
- arginine [cytosol] + H+ [extracellular] + methionine [extracellular] -> arginine [extracellular] + H+ [cytosol] + methionine [cytosol]. Transport of Methionine by Y+Lat1 Or Y+Lat2 with Symporter of H, encoded by (SLC7A6 and SLC3A2) or (SLC7A7 and SLC3A2). PMID 11546643, 18195088.
- methionine [cytosol] -> methionine [extracellular]. MAR05073, encoded by (SLC7A8 and SLC3A2) or SLC7A2 or SLC7A5 or SLC36A1 or SLC7A1 or SLC43A1 or SLC7A7 or SLC7A3 or SLC43A2. PMID 12930836, 16288981, 911815, 10049700, 10574970, 11389679, 11557028, 11564694, 12824232, 14574404. Closed in the default model.
- methionine [extracellular] + Na+ [extracellular] -> methionine [cytosol] + Na+ [cytosol]. MAR05324, encoded by SLC6A15 or SLC38A1 or SLC38A2 or SLC38A4 or SLC6A19 or SLC22A5 or SLC6A14. PMID 12845534. Closed in the default model.
- glycine [cytosol] + methionine [extracellular] <-> glycine [extracellular] + methionine [cytosol]. MAR05461, encoded by SLC7A5. PMID 14770309, 14770310.
- glycine [extracellular] -> glycine [cytosol]. MAR05076, encoded by (SLC7A8 and SLC3A2) or SLC7A2 or SLC7A5 or SLC36A1 or SLC7A10 or SLC7A1 or SLC43A1 or SLC7A7 or SLC6A18 or SLC7A3 or SLC43A2. PMID 12930836, 16288981, 911815, 10049700, 10574970, 11389679, 11557028, 11564694, 12824232, 14574404. Closed in the default model.
- glutamine [cytosol] + glycine [extracellular] <-> glutamine [extracellular] + glycine [cytosol]. MAR05459, encoded by SLC7A5. PMID 14770309, 14770310.
- glutamine [extracellular] + Na+ [extracellular] -> glutamine [cytosol] + Na+ [cytosol]. MAR05308, encoded by SLC6A15 or SLC1A5 or SLC38A1 or SLC38A2 or SLC38A4 or SLC6A19 or SLC6A14. PMID 12845534, 10823827, 11452978, 15632147. Closed in the default model.
- glutamine [cytosol] -> glutamine [extracellular]. MAR05078, encoded by (SLC7A8 and SLC3A2) or SLC7A2 or SLC7A5 or SLC36A1 or SLC7A1 or SLC43A1 or SLC7A7 or SLC7A3 or SLC43A2. PMID 12930836, 16288981, 911815, 10049700, 10574970, 11389679, 11557028, 11564694, 12824232, 14574404. Closed in the default model.
- glutamine [extracellular] + H+ [cytosol] + 2 Na+ [extracellular] -> glutamine [cytosol] + H+ [extracellular] + 2 Na+ [cytosol]. MAR05310, encoded by SLC38A5 or SLC38A3. Closed in the default model.
- glutamine [cytosol] + serine [extracellular] -> glutamine [extracellular] + serine [cytosol]. MAR05487, encoded by SLC7A5 or SLC7A10 or SLC3A2. PMID 14770309, 14770310. Closed in the default model.
- glutamine [cytosol] + methionine [extracellular] <-> glutamine [extracellular] + methionine [cytosol]. MAR05488, encoded by SLC7A5. PMID 14770309, 14770310.
- glutamine [cytosol] + tryptophan [extracellular] <-> glutamine [extracellular] + tryptophan [cytosol]. MAR05489, encoded by SLC7A5. PMID 14770309, 14770310.
- glutamine [cytosol] + phenylalanine [extracellular] <-> glutamine [extracellular] + phenylalanine [cytosol]. MAR05490, encoded by SLC7A5. PMID 14770309, 14770310.
- glutamine [cytosol] + tyrosine [extracellular] <-> glutamine [extracellular] + tyrosine [cytosol]. MAR05491, encoded by SLC7A5. PMID 14770309, 14770310.
- cysteine [cytosol] + glutamine [extracellular] <-> cysteine [extracellular] + glutamine [cytosol]. MAR05492, encoded by (SLC7A10 and SLC3A2) or (SLC7A5 and SLC3A2). PMID 14770309, 14770310.
- cysteine [extracellular] -> cysteine [cytosol]. MAR05084, encoded by (SLC7A8 and SLC3A2) or SLC7A2 or SLC7A5 or SLC36A1 or SLC7A10 or SLC7A1 or SLC43A1 or SLC7A7 or SLC7A3 or SLC43A2. PMID 12930836, 16288981, 911815, 10049700, 10574970, 11389679, 11557028, 11564694, 12824232, 14574404. Closed in the default model.
- cysteine [cytosol] + glycine [extracellular] <-> cysteine [extracellular] + glycine [cytosol]. MAR05465, encoded by (SLC7A8 and SLC3A2) or SLC7A5. PMID 14770309, 14770310.
- cysteine [cytosol] + serine [extracellular] <-> cysteine [extracellular] + serine [cytosol]. MAR05504, encoded by SLC7A5. PMID 14770309, 14770310.
- cysteine [cytosol] + methionine [extracellular] <-> cysteine [extracellular] + methionine [cytosol]. MAR05515, encoded by SLC7A5. PMID 14770309, 14770310.
- cysteine [cytosol] + tryptophan [extracellular] <-> cysteine [extracellular] + tryptophan [cytosol]. MAR05525, encoded by SLC7A5. PMID 14770309, 14770310.
- cysteine [cytosol] + tyrosine [extracellular] <-> cysteine [extracellular] + tyrosine [cytosol]. MAR05542, encoded by SLC7A5. PMID 14770309, 14770310.
- cysteine [extracellular] + leucine [cytosol] -> cysteine [cytosol] + leucine [extracellular]. MAR05550, encoded by SLC7A9 and SLC3A1. PMID 14770309, 14770310. Closed in the default model.
- cysteine [cytosol] + phenylalanine [extracellular] -> cysteine [extracellular] + phenylalanine [cytosol]. MAR05534, encoded by SLC7A5 or ABCA1. PMID 14770309, 14770310. Closed in the default model.
- cysteine [cytosol] + proline [extracellular] <-> cysteine [extracellular] + proline [cytosol]. MAR05551, encoded by SLC7A5. PMID 14770309, 14770310.
- asparagine [cytosol] + cysteine [extracellular] <-> asparagine [extracellular] + cysteine [cytosol]. MAR05552, encoded by SLC7A5. PMID 14770309, 14770310.
- asparagine [extracellular] -> asparagine [cytosol]. MAR05088, encoded by (SLC7A8 and SLC3A2) or SLC7A2 or SLC7A5 or SLC36A1 or SLC7A1 or SLC43A1 or SLC7A7 or SLC7A3 or SLC43A2. PMID 12930836, 16288981, 911815, 10049700, 10574970, 11389679, 11557028, 11564694, 12824232, 14574404. Closed in the default model.
- asparagine [cytosol] + glycine [extracellular] <-> asparagine [extracellular] + glycine [cytosol]. MAR05468, encoded by SLC7A5. PMID 14770309, 14770310.
- asparagine [extracellular] + Na+ [extracellular] -> asparagine [cytosol] + Na+ [cytosol]. MAR05311, encoded by SLC6A15 or SLC38A1 or SLC38A2 or SLC38A4 or SLC6A14. PMID 12845534, 10823827, 11452978, 15632147. Closed in the default model.
- asparagine [cytosol] + glutamine [extracellular] <-> asparagine [extracellular] + glutamine [cytosol]. MAR05495, encoded by SLC7A5. PMID 14770309, 14770310.
- asparagine [extracellular] + H+ [cytosol] + 2 Na+ [extracellular] -> asparagine [cytosol] + H+ [extracellular] + 2 Na+ [cytosol]. MAR05313, encoded by SLC38A5 or SLC38A3. Closed in the default model.
- asparagine [cytosol] + serine [extracellular] <-> asparagine [extracellular] + serine [cytosol]. MAR05507, encoded by SLC7A5. PMID 14770309, 14770310.
- asparagine [cytosol] + methionine [extracellular] <-> asparagine [extracellular] + methionine [cytosol]. MAR05518, encoded by SLC7A5. PMID 14770309, 14770310.
- asparagine [cytosol] + tyrosine [extracellular] <-> asparagine [extracellular] + tyrosine [cytosol]. MAR05545, encoded by SLC7A5. PMID 14770309, 14770310.
- asparagine [cytosol] + leucine [extracellular] <-> asparagine [extracellular] + leucine [cytosol]. MAR05558, encoded by SLC7A5. PMID 14770309, 14770310.
- asparagine [cytosol] + proline [extracellular] <-> asparagine [extracellular] + proline [cytosol]. MAR05563, encoded by SLC7A5. PMID 14770309, 14770310.
- asparagine [cytosol] + valine [extracellular] <-> asparagine [extracellular] + valine [cytosol]. MAR05568, encoded by SLC7A5. PMID 14770309, 14770310.
- asparagine [cytosol] + threonine [extracellular] <-> asparagine [extracellular] + threonine [cytosol]. MAR05569, encoded by SLC7A5. PMID 14770309, 14770310.
- asparagine [cytosol] + homoserine [extracellular] <-> asparagine [extracellular] + homoserine [cytosol]. MAR05570, encoded by SLC7A5. PMID 14770309, 14770310.
- asparagine [cytosol] + isoleucine [extracellular] <-> asparagine [extracellular] + isoleucine [cytosol]. MAR05571, encoded by SLC7A5. PMID 14770309, 14770310.
- asparagine [extracellular] + glycine [cytosol] + Na+ [extracellular] -> asparagine [cytosol] + glycine [extracellular] + Na+ [cytosol]. MAR05752, encoded by SLC7A6. PMID 14770309, 14770310. Closed in the default model.
- asparagine [cytosol] + tryptophan [extracellular] -> asparagine [extracellular] + tryptophan [cytosol]. MAR05528, encoded by SLC7A5 or ABCA1. PMID 14770309, 14770310. Closed in the default model.
- asparagine [extracellular] + glutamine [cytosol] + Na+ [extracellular] -> asparagine [cytosol] + glutamine [extracellular] + Na+ [cytosol]. MAR05754, encoded by SLC7A6 or SLC1A5. PMID 14770309, 14770310.
- asparagine [cytosol] + phenylalanine [extracellular] -> asparagine [extracellular] + phenylalanine [cytosol]. MAR05537, encoded by SLC7A5 or ABCA1. PMID 14770309, 14770310. Closed in the default model.
- asparagine [extracellular] + Na+ [extracellular] + serine [cytosol] -> asparagine [cytosol] + Na+ [cytosol] + serine [extracellular]. MAR05755, encoded by SLC7A6 or SLC1A5. PMID 14770309, 14770310.
- asparagine [cytosol] + glycine [extracellular] + Na+ [extracellular] -> asparagine [extracellular] + glycine [cytosol] + Na+ [cytosol]. MAR05597, encoded by SLC7A6 or SLC7A5. PMID 14770309, 14770310.
- asparagine [extracellular] + methionine [cytosol] + Na+ [extracellular] -> asparagine [cytosol] + methionine [extracellular] + Na+ [cytosol]. MAR05756, encoded by SLC7A6. PMID 14770309, 14770310. Closed in the default model.
- asparagine [cytosol] + glutamine [extracellular] + Na+ [extracellular] -> asparagine [extracellular] + glutamine [cytosol] + Na+ [cytosol]. MAR05627, encoded by SLC7A6 or SLC1A5. PMID 14770309, 14770310.
- asparagine [extracellular] + Na+ [extracellular] + tryptophan [cytosol] -> asparagine [cytosol] + Na+ [cytosol] + tryptophan [extracellular]. MAR05757, encoded by SLC7A6. PMID 14770309, 14770310. Closed in the default model.
- asparagine [cytosol] + Na+ [extracellular] + serine [extracellular] -> asparagine [extracellular] + Na+ [cytosol] + serine [cytosol]. MAR05642, encoded by SLC7A6 or SLC1A5. PMID 14770309, 14770310.
- asparagine [extracellular] + Na+ [extracellular] + phenylalanine [cytosol] -> asparagine [cytosol] + Na+ [cytosol] + phenylalanine [extracellular]. MAR05758, encoded by SLC7A6. PMID 14770309, 14770310. Closed in the default model.
- asparagine [cytosol] + methionine [extracellular] + Na+ [extracellular] -> asparagine [extracellular] + methionine [cytosol] + Na+ [cytosol]. MAR05657, encoded by SLC7A6 or SLC7A5. PMID 14770309, 14770310.
- asparagine [extracellular] + Na+ [extracellular] + tyrosine [cytosol] -> asparagine [cytosol] + Na+ [cytosol] + tyrosine [extracellular]. MAR05759, encoded by SLC7A6. PMID 14770309, 14770310. Closed in the default model.
- asparagine [cytosol] + Na+ [extracellular] + tryptophan [extracellular] -> asparagine [extracellular] + Na+ [cytosol] + tryptophan [cytosol]. MAR05672, encoded by SLC7A6 or SLC7A5. PMID 14770309, 14770310.
- asparagine [extracellular] + cysteine [cytosol] + Na+ [extracellular] -> asparagine [cytosol] + cysteine [extracellular] + Na+ [cytosol]. MAR05760, encoded by SLC7A6 or SLC1A5. PMID 14770309, 14770310.
- asparagine [cytosol] + Na+ [extracellular] + phenylalanine [extracellular] -> asparagine [extracellular] + Na+ [cytosol] + phenylalanine [cytosol]. MAR05687, encoded by SLC7A6. PMID 14770309, 14770310. Closed in the default model.
- asparagine [extracellular] + leucine [cytosol] + Na+ [extracellular] -> asparagine [cytosol] + leucine [extracellular] + Na+ [cytosol]. MAR05761, encoded by SLC7A6. PMID 14770309, 14770310. Closed in the default model.
- asparagine [cytosol] + Na+ [extracellular] + tyrosine [extracellular] -> asparagine [extracellular] + Na+ [cytosol] + tyrosine [cytosol]. MAR05702, encoded by SLC7A6. PMID 14770309, 14770310. Closed in the default model.
- asparagine [extracellular] + Na+ [extracellular] + proline [cytosol] -> asparagine [cytosol] + Na+ [cytosol] + proline [extracellular]. MAR05762, encoded by SLC7A6. PMID 14770309, 14770310. Closed in the default model.
- asparagine [cytosol] + cysteine [extracellular] + Na+ [extracellular] -> asparagine [extracellular] + cysteine [cytosol] + Na+ [cytosol]. MAR05717, encoded by SLC7A6 or SLC1A5 or SLC1A4. PMID 14770309, 14770310.
- asparagine [extracellular] + Na+ [extracellular] + valine [cytosol] -> asparagine [cytosol] + Na+ [cytosol] + valine [extracellular]. MAR05763, encoded by SLC7A6. PMID 14770309, 14770310. Closed in the default model.
- asparagine [cytosol] + leucine [extracellular] + Na+ [extracellular] -> asparagine [extracellular] + leucine [cytosol] + Na+ [cytosol]. MAR05732, encoded by SLC7A6. PMID 14770309, 14770310. Closed in the default model.
- asparagine [extracellular] + Na+ [extracellular] + threonine [cytosol] -> asparagine [cytosol] + Na+ [cytosol] + threonine [extracellular]. MAR05764, encoded by SLC7A6 or SLC1A5. PMID 14770309, 14770310.
- asparagine [cytosol] + Na+ [extracellular] + proline [extracellular] -> asparagine [extracellular] + Na+ [cytosol] + proline [cytosol]. MAR05747, encoded by SLC7A6. PMID 14770309, 14770310. Closed in the default model.
- asparagine [extracellular] + homoserine [cytosol] + Na+ [extracellular] -> asparagine [cytosol] + homoserine [extracellular] + Na+ [cytosol]. MAR05765, encoded by SLC7A6. PMID 14770309, 14770310. Closed in the default model.
- asparagine [cytosol] + Na+ [extracellular] + valine [extracellular] -> asparagine [extracellular] + Na+ [cytosol] + valine [cytosol]. MAR05778, encoded by SLC7A6. PMID 14770309, 14770310. Closed in the default model.
- asparagine [extracellular] + isoleucine [cytosol] + Na+ [extracellular] -> asparagine [cytosol] + isoleucine [extracellular] + Na+ [cytosol]. MAR05766, encoded by SLC7A6. PMID 14770309, 14770310. Closed in the default model.
- asparagine [cytosol] + Na+ [extracellular] + threonine [extracellular] -> asparagine [extracellular] + Na+ [cytosol] + threonine [cytosol]. MAR05793, encoded by SLC7A6 or SLC1A5. PMID 14770309, 14770310.
- asparagine [extracellular] + lysine [cytosol] + Na+ [extracellular] -> asparagine [cytosol] + lysine [extracellular] + Na+ [cytosol]. MAR05882, encoded by SLC7A6. PMID 14770309, 14770310. Closed in the default model.
- asparagine [cytosol] + homoserine [extracellular] + Na+ [extracellular] -> asparagine [extracellular] + homoserine [cytosol] + Na+ [cytosol]. MAR05808, encoded by SLC7A6. PMID 14770309, 14770310. Closed in the default model.
- asparagine [extracellular] + Na+ [extracellular] + ornithine [cytosol] -> asparagine [cytosol] + Na+ [cytosol] + ornithine [extracellular]. MAR05884, encoded by SLC7A6. PMID 14770309, 14770310. Closed in the default model.
- asparagine [cytosol] + isoleucine [extracellular] + Na+ [extracellular] -> asparagine [extracellular] + isoleucine [cytosol] + Na+ [cytosol]. MAR05823, encoded by SLC7A6. PMID 14770309, 14770310. Closed in the default model.
- asparagine [extracellular] + histidine [cytosol] + Na+ [extracellular] -> asparagine [cytosol] + histidine [extracellular] + Na+ [cytosol]. MAR05885, encoded by SLC7A6. PMID 14770309, 14770310. Closed in the default model.
- asparagine [cytosol] + lysine [extracellular] -> asparagine [extracellular] + lysine [cytosol]. MAR05918, encoded by SLC7A9 and SLC7A6 and SLC3A1. PMID 14770309, 14770310. Closed in the default model.
- asparagine [extracellular] + citrulline [cytosol] + Na+ [extracellular] -> asparagine [cytosol] + citrulline [extracellular] + Na+ [cytosol]. MAR05886, encoded by SLC7A6. PMID 14770309, 14770310. Closed in the default model.
- asparagine [cytosol] + ornithine [extracellular] -> asparagine [extracellular] + ornithine [cytosol]. MAR05950, encoded by SLC7A9 and SLC7A6 and SLC3A1. PMID 14770309, 14770310. Closed in the default model.
- asparagine [extracellular] + H+ [cytosol] + Na+ [extracellular] -> asparagine [cytosol] + H+ [extracellular] + Na+ [cytosol]. MAR06382, encoded by SLC38A5 or SLC38A1 or SLC38A2 or SLC38A4 or SLC6A14. PMID 12845534. Closed in the default model.
- asparagine [cytosol] + histidine [extracellular] -> asparagine [extracellular] + histidine [cytosol]. MAR05966, encoded by SLC7A9 and SLC7A6 and SLC3A1. PMID 14770309, 14770310. Closed in the default model.
- asparagine [extracellular] + chloride [extracellular] + 2 Na+ [extracellular] -> asparagine [cytosol] + chloride [cytosol] + 2 Na+ [cytosol]. Transport of L-Asparagine by Atb0 Transporter, encoded by SLC6A14. PMID 18195088. Closed in the default model.
- asparagine [cytosol] + citrulline [extracellular] -> asparagine [extracellular] + citrulline [cytosol]. MAR05982, encoded by SLC7A9 and SLC7A6 and SLC3A1. PMID 14770309, 14770310. Closed in the default model.
- asparagine [extracellular] + chloride [extracellular] + Na+ [extracellular] -> asparagine [cytosol] + chloride [cytosol] + Na+ [cytosol]. Asparagine Transport by B0At3, encoded by CLTRN and SLC6A18. Closed in the default model.
- asparagine [cytosol] -> asparagine [mitochondria]. MAR05096, no gene assigned. PMID 11452978. Closed in the default model.
- citrulline [cytosol] -> citrulline [extracellular]. MAR04849, encoded by SLC7A2. PMID 14770310, 11004451, 15465786, 16082501, 17466261, 7718542, 10049700, 10072483, 10391915, 10574970, 11311135, 11389679, 11557028, 11564694, 11742812, 11827462, 12117417, 12824232, 14574404, 7690540, 9751058, 9759917, 12883891, 16288981, 1904693, 4424190, 6432599, 9868191. Closed in the default model.
- citrulline [extracellular] + H+ [extracellular] + ornithine [cytosol] -> citrulline [cytosol] + H+ [cytosol] + ornithine [extracellular]. MAR04995, no gene assigned. PMID 14770309, 14770310. Closed in the default model.
- citrulline [cytosol] + lysine [extracellular] <-> citrulline [extracellular] + lysine [cytosol]. MAR05581, encoded by SLC7A6 or SLC7A5. PMID 14770309, 14770310.
- citrulline [cytosol] + histidine [extracellular] <-> citrulline [extracellular] + histidine [cytosol]. MAR05586, encoded by SLC7A6 or SLC7A5. PMID 14770309, 14770310.
- citrulline [extracellular] + glycine [cytosol] -> citrulline [cytosol] + glycine [extracellular]. MAR05971, encoded by SLC7A9 and SLC7A6 and SLC3A1. PMID 14770309, 14770310. Closed in the default model.
- citrulline [cytosol] + glycine [extracellular] + Na+ [extracellular] -> citrulline [extracellular] + glycine [cytosol] + Na+ [cytosol]. MAR05831, encoded by SLC7A6. PMID 14770309, 14770310. Closed in the default model.
- citrulline [extracellular] + glutamine [cytosol] -> citrulline [cytosol] + glutamine [extracellular]. MAR05973, encoded by SLC7A9 and SLC7A6 and SLC3A1. PMID 14770309, 14770310. Closed in the default model.
- citrulline [cytosol] + glutamine [extracellular] + Na+ [extracellular] -> citrulline [extracellular] + glutamine [cytosol] + Na+ [cytosol]. MAR05841, encoded by SLC7A6. PMID 14770309, 14770310. Closed in the default model.
- citrulline [extracellular] + serine [cytosol] -> citrulline [cytosol] + serine [extracellular]. MAR05974, encoded by SLC7A9 and SLC7A6 and SLC3A1. PMID 14770309, 14770310. Closed in the default model.
- citrulline [cytosol] + Na+ [extracellular] + serine [extracellular] -> citrulline [extracellular] + Na+ [cytosol] + serine [cytosol]. MAR05846, encoded by SLC7A6. PMID 14770309, 14770310. Closed in the default model.
- citrulline [extracellular] + methionine [cytosol] -> citrulline [cytosol] + methionine [extracellular]. MAR05975, encoded by SLC7A9 and SLC7A6 and SLC3A1. PMID 14770309, 14770310. Closed in the default model.
- citrulline [cytosol] + methionine [extracellular] + Na+ [extracellular] -> citrulline [extracellular] + methionine [cytosol] + Na+ [cytosol]. MAR05851, encoded by SLC7A6. PMID 14770309, 14770310. Closed in the default model.
- citrulline [extracellular] + tryptophan [cytosol] -> citrulline [cytosol] + tryptophan [extracellular]. MAR05976, encoded by SLC7A9 and SLC7A6 and SLC3A1. PMID 14770309, 14770310. Closed in the default model.
- citrulline [cytosol] + Na+ [extracellular] + tryptophan [extracellular] -> citrulline [extracellular] + Na+ [cytosol] + tryptophan [cytosol]. MAR05856, encoded by SLC7A6. PMID 14770309, 14770310. Closed in the default model.
- citrulline [extracellular] + phenylalanine [cytosol] -> citrulline [cytosol] + phenylalanine [extracellular]. MAR05977, encoded by SLC7A9 and SLC7A6 and SLC3A1. PMID 14770309, 14770310. Closed in the default model.
- citrulline [cytosol] + Na+ [extracellular] + phenylalanine [extracellular] -> citrulline [extracellular] + Na+ [cytosol] + phenylalanine [cytosol]. MAR05861, encoded by SLC7A6. PMID 14770309, 14770310. Closed in the default model.
- citrulline [extracellular] + tyrosine [cytosol] -> citrulline [cytosol] + tyrosine [extracellular]. MAR05978, encoded by SLC7A9 and SLC7A6 and SLC3A1. PMID 14770309, 14770310. Closed in the default model.
- citrulline [cytosol] + Na+ [extracellular] + tyrosine [extracellular] -> citrulline [extracellular] + Na+ [cytosol] + tyrosine [cytosol]. MAR05866, encoded by SLC7A6. PMID 14770309, 14770310. Closed in the default model.
- citrulline [extracellular] + cysteine [cytosol] -> citrulline [cytosol] + cysteine [extracellular]. MAR05979, encoded by SLC7A9 and SLC7A6 and SLC3A1. PMID 14770309, 14770310. Closed in the default model.
- citrulline [cytosol] + cysteine [extracellular] + Na+ [extracellular] -> citrulline [extracellular] + cysteine [cytosol] + Na+ [cytosol]. MAR05871, encoded by SLC7A6. PMID 14770309, 14770310. Closed in the default model.
- citrulline [extracellular] + leucine [cytosol] -> citrulline [cytosol] + leucine [extracellular]. MAR05980, encoded by SLC7A9 and SLC7A6 and SLC3A1. PMID 14770309, 14770310. Closed in the default model.
- citrulline [cytosol] + leucine [extracellular] + Na+ [extracellular] -> citrulline [extracellular] + leucine [cytosol] + Na+ [cytosol]. MAR05876, encoded by SLC7A6. PMID 14770309, 14770310. Closed in the default model.
- citrulline [extracellular] + proline [cytosol] -> citrulline [cytosol] + proline [extracellular]. MAR05981, encoded by SLC7A9 and SLC7A6 and SLC3A1. PMID 14770309, 14770310. Closed in the default model.
- citrulline [cytosol] + Na+ [extracellular] + proline [extracellular] -> citrulline [extracellular] + Na+ [cytosol] + proline [cytosol]. MAR05881, encoded by SLC7A6. PMID 14770309, 14770310. Closed in the default model.
- citrulline [extracellular] + valine [cytosol] -> citrulline [cytosol] + valine [extracellular]. MAR05983, encoded by SLC7A9 and SLC7A6 and SLC3A1. PMID 14770309, 14770310. Closed in the default model.
- citrulline [cytosol] + Na+ [extracellular] + valine [extracellular] -> citrulline [extracellular] + Na+ [cytosol] + valine [cytosol]. MAR05891, encoded by SLC7A6. PMID 14770309, 14770310. Closed in the default model.
- citrulline [extracellular] + threonine [cytosol] -> citrulline [cytosol] + threonine [extracellular]. MAR05984, encoded by SLC7A9 and SLC7A6 and SLC3A1. PMID 14770309, 14770310. Closed in the default model.
- citrulline [cytosol] + Na+ [extracellular] + threonine [extracellular] -> citrulline [extracellular] + Na+ [cytosol] + threonine [cytosol]. MAR05896, encoded by SLC7A6. PMID 14770309, 14770310. Closed in the default model.
- citrulline [extracellular] + homoserine [cytosol] -> citrulline [cytosol] + homoserine [extracellular]. MAR05985, encoded by SLC7A9 and SLC7A6 and SLC3A1. PMID 14770309, 14770310. Closed in the default model.
- citrulline [cytosol] + homoserine [extracellular] + Na+ [extracellular] -> citrulline [extracellular] + homoserine [cytosol] + Na+ [cytosol]. MAR05901, encoded by SLC7A6. PMID 14770309, 14770310. Closed in the default model.
- citrulline [extracellular] + isoleucine [cytosol] -> citrulline [cytosol] + isoleucine [extracellular]. MAR05986, encoded by SLC7A9 and SLC7A6 and SLC3A1. PMID 14770309, 14770310. Closed in the default model.
- citrulline [cytosol] + isoleucine [extracellular] + Na+ [extracellular] -> citrulline [extracellular] + isoleucine [cytosol] + Na+ [cytosol]. MAR05906, encoded by SLC7A6. PMID 14770309, 14770310. Closed in the default model.
- isoleucine [cytosol] -> isoleucine [extracellular]. MAR05092, encoded by (SLC7A8 and SLC3A2) or SLC7A2 or SLC7A5 or SLC36A1 or SLC7A1 or SLC43A1 or SLC7A7 or SLC7A3 or SLC43A2. PMID 12930836, 16288981, 911815, 10049700, 10574970, 11389679, 11557028, 11564694, 12824232, 14574404. Closed in the default model.
- isoleucine [extracellular] + Na+ [extracellular] -> isoleucine [cytosol] + Na+ [cytosol]. MAR05316, encoded by SLC6A15 or SLC6A19 or SLC6A14. PMID 12930836, 17322374. Closed in the default model.
- glycine [cytosol] + isoleucine [extracellular] <-> glycine [extracellular] + isoleucine [cytosol]. MAR05472, encoded by SLC7A5. PMID 14770309, 14770310.
- glycine [extracellular] + Na+ [extracellular] -> glycine [cytosol] + Na+ [cytosol]. MAR05320, encoded by SLC38A1 or SLC38A2 or SLC38A4 or SLC6A19 or SLC6A14. PMID 12845534, 10823827, 11452978, 15632147. Closed in the default model.
- glycine [cytosol] + serine [extracellular] -> glycine [extracellular] + serine [cytosol]. MAR05460, encoded by SLC7A5 or SLC7A10 or SLC3A2. PMID 14770309, 14770310. Closed in the default model.
- glycine [cytosol] + tryptophan [extracellular] <-> glycine [extracellular] + tryptophan [cytosol]. MAR05462, encoded by SLC7A5. PMID 14770309, 14770310.
- glycine [cytosol] + phenylalanine [extracellular] <-> glycine [extracellular] + phenylalanine [cytosol]. MAR05463, encoded by SLC7A5. PMID 14770309, 14770310.
- glycine [cytosol] + tyrosine [extracellular] <-> glycine [extracellular] + tyrosine [cytosol]. MAR05464, encoded by SLC7A5. PMID 14770309, 14770310.
- glycine [cytosol] + leucine [extracellular] <-> glycine [extracellular] + leucine [cytosol]. MAR05466, encoded by SLC7A5. PMID 14770309, 14770310.
- glycine [cytosol] + proline [extracellular] <-> glycine [extracellular] + proline [cytosol]. MAR05467, encoded by SLC7A5. PMID 14770309, 14770310.
- glycine [cytosol] + valine [extracellular] <-> glycine [extracellular] + valine [cytosol]. MAR05469, encoded by SLC7A5. PMID 14770309, 14770310.
- glycine [cytosol] + homoserine [extracellular] <-> glycine [extracellular] + homoserine [cytosol]. MAR05471, encoded by SLC7A5. PMID 14770309, 14770310.
- glutamine [cytosol] + glycine [extracellular] + Na+ [extracellular] -> glutamine [extracellular] + glycine [cytosol] + Na+ [cytosol]. MAR05588, encoded by SLC7A6 or SLC7A5. PMID 14770309, 14770310.
- glutamine [cytosol] + leucine [extracellular] <-> glutamine [extracellular] + leucine [cytosol]. MAR05493, encoded by SLC7A5. PMID 14770309, 14770310.
- glutamine [cytosol] + proline [extracellular] <-> glutamine [extracellular] + proline [cytosol]. MAR05494, encoded by SLC7A5. PMID 14770309, 14770310.
- glutamine [cytosol] + valine [extracellular] <-> glutamine [extracellular] + valine [cytosol]. MAR05496, encoded by SLC7A5. PMID 14770309, 14770310.
- glutamine [cytosol] + homoserine [extracellular] <-> glutamine [extracellular] + homoserine [cytosol]. MAR05498, encoded by SLC7A5. PMID 14770309, 14770310.
- glutamine [cytosol] + isoleucine [extracellular] <-> glutamine [extracellular] + isoleucine [cytosol]. MAR05499, encoded by SLC7A5. PMID 14770309, 14770310.
- glutamine [extracellular] + glycine [cytosol] + Na+ [extracellular] -> glutamine [cytosol] + glycine [extracellular] + Na+ [cytosol]. MAR05617, encoded by SLC7A6 or SLC7A5. PMID 14770309, 14770310.
- glutamine [cytosol] + threonine [extracellular] -> glutamine [extracellular] + threonine [cytosol]. MAR05497, encoded by SLC7A5 or SLC7A10 or SLC3A2. PMID 14770309, 14770310. Closed in the default model.
- glutamine [extracellular] + Na+ [extracellular] + serine [cytosol] -> glutamine [cytosol] + Na+ [cytosol] + serine [extracellular]. MAR05619, encoded by SLC7A6 or SLC1A5. PMID 14770309, 14770310.
- glutamine [cytosol] + Na+ [extracellular] + serine [extracellular] -> glutamine [extracellular] + Na+ [cytosol] + serine [cytosol]. MAR05634, encoded by SLC7A6 or SLC1A5. PMID 14770309, 14770310.
- glutamine [extracellular] + methionine [cytosol] + Na+ [extracellular] -> glutamine [cytosol] + methionine [extracellular] + Na+ [cytosol]. MAR05620, encoded by SLC7A6 or SLC7A5. PMID 14770309, 14770310.
- glutamine [cytosol] + methionine [extracellular] + Na+ [extracellular] -> glutamine [extracellular] + methionine [cytosol] + Na+ [cytosol]. MAR05649, encoded by SLC7A6 or SLC7A5. PMID 14770309, 14770310.
- glutamine [extracellular] + Na+ [extracellular] + tryptophan [cytosol] -> glutamine [cytosol] + Na+ [cytosol] + tryptophan [extracellular]. MAR05621, encoded by SLC7A6 or SLC7A5. PMID 14770309, 14770310.
- glutamine [cytosol] + Na+ [extracellular] + tryptophan [extracellular] -> glutamine [extracellular] + Na+ [cytosol] + tryptophan [cytosol]. MAR05664, encoded by SLC7A6 or SLC7A5. PMID 14770309, 14770310.
- glutamine [extracellular] + Na+ [extracellular] + phenylalanine [cytosol] -> glutamine [cytosol] + Na+ [cytosol] + phenylalanine [extracellular]. MAR05622, encoded by SLC7A6 or SLC7A5. PMID 14770309, 14770310.
- glutamine [cytosol] + Na+ [extracellular] + phenylalanine [extracellular] -> glutamine [extracellular] + Na+ [cytosol] + phenylalanine [cytosol]. MAR05679, encoded by SLC7A6. PMID 14770309, 14770310. Closed in the default model.
- glutamine [extracellular] + Na+ [extracellular] + tyrosine [cytosol] -> glutamine [cytosol] + Na+ [cytosol] + tyrosine [extracellular]. MAR05623, encoded by SLC7A6 or SLC7A5. PMID 14770309, 14770310.
- glutamine [cytosol] + Na+ [extracellular] + tyrosine [extracellular] -> glutamine [extracellular] + Na+ [cytosol] + tyrosine [cytosol]. MAR05694, encoded by SLC7A6. PMID 14770309, 14770310. Closed in the default model.
- cysteine [cytosol] + glutamine [extracellular] + Na+ [extracellular] -> cysteine [extracellular] + glutamine [cytosol] + Na+ [cytosol]. MAR05624, encoded by SLC7A6 or SLC1A5. PMID 14770309, 14770310.
- cysteine [cytosol] + valine [extracellular] <-> cysteine [extracellular] + valine [cytosol]. MAR05553, encoded by SLC7A5. PMID 14770309, 14770310.
- cysteine [cytosol] + threonine [extracellular] <-> cysteine [extracellular] + threonine [cytosol]. MAR05554, encoded by SLC7A5. PMID 14770309, 14770310.
- cysteine [cytosol] + homoserine [extracellular] <-> cysteine [extracellular] + homoserine [cytosol]. MAR05555, encoded by SLC7A5. PMID 14770309, 14770310.
- cysteine [cytosol] + isoleucine [extracellular] <-> cysteine [extracellular] + isoleucine [cytosol]. MAR05556, encoded by SLC7A5. PMID 14770309, 14770310.